Cardiolipin Biosynthesis CL(a-13:0/i-20:0/a-21:0/23:0) (SMP0526746)

Organism: Mus musculus
Category: Metabolite Pathway / Metabolic

Summary:
Cardiolipin (CL) is an important component of the inner mitochondrial membrane where it constitutes about 20% of the total lipid composition. It is essential for the optimal function of numerous enzymes that are involved in mitochondrial energy metabolism (Wikipedia). Cardiolipin biosynthesis occurs mainly in the mitochondria, but there also exists an alternative synthesis route for CDP-diacylglycerol that takes place in the endoplasmic reticulum. This second route may supplement this pathway. All membrane-localized enzymes are coloured dark green in the image. First, dihydroxyacetone phosphate (or glycerone phosphate) from glycolysis is used by the cytosolic enzyme glycerol-3-phosphate dehydrogenase [NAD(+)] to synthesize sn-glycerol 3-phosphate. Second, the mitochondrial outer membrane enzyme glycerol-3-phosphate acyltransferase esterifies an acyl-group to the sn-1 position of sn-glycerol 3-phosphate to form 1-acyl-sn-glycerol 3-phosphate (lysophosphatidic acid or LPA). Third, the enzyme 1-acyl-sn-glycerol-3-phosphate acyltransferase converts LPA into phosphatidic acid (PA or 1,2-diacyl-sn-glycerol 3-phosphate) by esterifying an acyl-group to the sn-2 position of the glycerol backbone. PA is then transferred to the inner mitochondrial membrane to continue cardiolipin synthesis. Fourth, magnesium-dependent phosphatidate cytidylyltransferase catalyzes the conversion of PA into CDP-diacylglycerol. Fifth, CDP-diacylglycerol--glycerol-3-phosphate 3-phosphatidyltransferase synthesizes phosphatidylglycerophosphate (PGP). Sixth, phosphatidylglycerophosphatase and protein-tyrosine phosphatase dephosphorylates PGP to form phosphatidylglycerol (PG). Last, cardiolipin synthase catalyzes the synthesis of cardiolipin by transferring a phosphatidyl group from a second CDP-diacylglycerol to PG. It requires a divalent metal cation cofactor.

Reactions among these elements:
1. Dihydroxyacetone phosphate + NADH => Glycerol 3-phosphate + NAD; catalyst: Glycerol-3-phosphate dehydrogenase [NAD(+)], cytoplasmic (Gpd1)
2. Anteisotridecanoyl-CoA + Glycerol 3-phosphate => Coenzyme A + LysoPA(a-13:0/0:0); catalyst: Glycerol-3-phosphate acyltransferase
3. LysoPA(a-13:0/0:0) + Isoeicosanoyl-CoA => PA(a-13:0/i-20:0) + Coenzyme A; catalyst: 1-Acyl-sn-glycerol-3-phosphate acyltransferase epsilon
4. Cytidine triphosphate + PA(a-13:0/i-20:0) => Pyrophosphate + CDP-DG(a-13:0/i-20:0); catalyst: Phosphatidate cytidylyltransferase 2
5. CDP-DG(a-13:0/i-20:0) + Glycerol 3-phosphate => PGP(a-13:0/i-20:0) + Cytidine monophosphate; catalyst: CDP-diacylglycerol--glycerol-3-phosphate 3-phosphatidyltransferase, mitochondrial

Proteins:
Glycerol-3-phosphate dehydrogenase [NAD(+)], cytoplasmic (Gpd1, P13707); Glycerol-3-phosphate dehydrogenase [NAD(+)], cytoplasmic (Gpd1, Q5DTS5); 1-Acyl-sn-glycerol-3-phosphate acyltransferase epsilon (Agpat5, Q9D1E8); 1-acyl-sn-glycerol-3-phosphate acyltransferase epsilon (Agpat5, Q8CGN6); Phosphatidate cytidylyltransferase 2 (Cds2, Q99L43); Phosphatidate cytidylyltransferase 2 (Cds2, Q6NSU1); CDP-diacylglycerol--glycerol-3-phosphate 3-phosphatidyltransferase, mitochondrial (Pgs1, Q8BHF7); CDP-diacylglycerol--glycerol-3-phosphate 3-phosphatidyltransferase, mitochondrial (Pgs1, Q8R4R7); Phosphatidylglycerophosphatase and protein-tyrosine phosphatase 1 (Ptpmt1, Q66GT5); Phosphatidylglycerophosphatase and protein-tyrosine phosphatase 1 (Ptpmt1, Q9D622); Glycerol-3-phosphate acyltransferase; Cardiolipin synthase

Genes in the diagram:
Gpam, Crls1

Metabolites:
Anteisotridecanoyl-CoA; CDP-DG(a-13:0/i-20:0); Coenzyme A; Cytidine monophosphate; Cytidine triphosphate; Dihydroxyacetone phosphate; Glycerol 3-phosphate; Hydrogen Ion; Isoeicosanoyl-CoA; LysoPA(a-13:0/0:0); NAD; NADH; PA(a-13:0/i-20:0); PG(16:0/16:0); PGP(a-13:0/i-20:0); Phosphate; Pyrophosphate; Water

References:
PMID 3027100, PMID 3755721, PMID 3015943, PMID 1721057, PMID 16682971, PMID 16141072